Metabolic pathways - Acinetobacter sp. TGL-Y2 (part 2 of 7)
KEGG pathway acv01100
Organism: Acinetobacter sp. TGL-Y2 (Prokaryotes > Bacteria > other Gammaproteobacteria > Acinetobacter)
Projected from a reference pathway through KEGG orthologs, so not all of it need apply to this organism.

De novo purine biosynthesis, PRPP + glutamine => IMP (module M00048, complete in this genome)
11) 1-(5'-Phosphoribosyl)-5-formamido-4-imidazolecarboxamide <=> IMP. IMP + H2O <=> 1-(5'-Phosphoribosyl)-5-formamido-4-imidazolecarboxamide (R01127, EC 3.5.4.10). Catalysed by phosphoribosylaminoimidazolecarboxamide formyltransferase / IMP cyclohydrolase: purH.

Valine/isoleucine biosynthesis, pyruvate => valine / 2-oxobutanoate => isoleucine (module M00019, complete in this genome)
1) Pyruvate <=> (S)-2-Acetolactate. (S)-2-Acetolactate + CO2 <=> 2 Pyruvate (R00226, EC 2.2.1.6). Catalysed by acetolactate synthase I/II/III large subunit: AMD27_04000, AMD27_13525; acetolactate synthase I/III small subunit: AMD27_13520.
2) (S)-2-Acetolactate <=> 3-Hydroxy-3-methyl-2-oxobutanoic acid (R05071, EC 1.1.1.86). Catalysed by ketol-acid reductoisomerase: AMD27_13515.
3) 3-Hydroxy-3-methyl-2-oxobutanoic acid => (R)-2,3-Dihydroxy-3-methylbutanoate. (R)-2,3-Dihydroxy-3-methylbutanoate + NADP+ <=> 3-Hydroxy-3-methyl-2-oxobutanoic acid + NADPH + H+ (R04440, EC 1.1.1.86). Catalysed by ketol-acid reductoisomerase: AMD27_13515.
- Alternative to steps 2-3: (S)-2-Acetolactate => (R)-2,3-Dihydroxy-3-methylbutanoate. (R)-2,3-Dihydroxy-3-methylbutanoate + NADP+ <=> (S)-2-Acetolactate + NADPH + H+ (R04439, EC 1.1.1.86). Catalysed by ketol-acid reductoisomerase: AMD27_13515.
4) (R)-2,3-Dihydroxy-3-methylbutanoate <=> 3-Methyl-2-oxobutanoic acid. (R)-2,3-Dihydroxy-3-methylbutanoate <=> 3-Methyl-2-oxobutanoic acid + H2O (R04441, EC 4.2.1.9). Catalysed by dihydroxy-acid dehydratase: AMD27_00190.
5) 3-Methyl-2-oxobutanoic acid <=> L-Valine. L-Valine + 2-Oxoglutarate <=> 3-Methyl-2-oxobutanoic acid + L-Glutamate (R01214, EC 2.6.1.42). Catalysed by branched-chain amino acid aminotransferase: AMD27_13030.
6) New starting compound: 2-Oxobutanoate <=> (S)-2-Aceto-2-hydroxybutanoate. Pyruvate + 2-Oxobutanoate <=> (S)-2-Aceto-2-hydroxybutanoate + CO2 (R08648, EC 2.2.1.6). Catalysed by acetolactate synthase I/II/III large subunit: AMD27_04000, AMD27_13525; acetolactate synthase I/III small subunit: AMD27_13520.
7) (S)-2-Aceto-2-hydroxybutanoate <=> (R)-3-Hydroxy-3-methyl-2-oxopentanoate (R05069, EC 1.1.1.86). Catalysed by ketol-acid reductoisomerase: AMD27_13515.
8) (R)-3-Hydroxy-3-methyl-2-oxopentanoate => (R)-2,3-Dihydroxy-3-methylpentanoate. (R)-2,3-Dihydroxy-3-methylpentanoate + NADP+ <=> (R)-3-Hydroxy-3-methyl-2-oxopentanoate + NADPH + H+ (R05068, EC 1.1.1.86). Catalysed by ketol-acid reductoisomerase: AMD27_13515.
9) (R)-2,3-Dihydroxy-3-methylpentanoate <=> (S)-3-Methyl-2-oxopentanoic acid. (R)-2,3-Dihydroxy-3-methylpentanoate <=> (S)-3-Methyl-2-oxopentanoic acid + H2O (R05070, EC 4.2.1.9). Catalysed by dihydroxy-acid dehydratase: AMD27_00190.
10) (S)-3-Methyl-2-oxopentanoic acid <=> L-Isoleucine. L-Isoleucine + 2-Oxoglutarate <=> (S)-3-Methyl-2-oxopentanoic acid + L-Glutamate (R02199, EC 2.6.1.42). Catalysed by branched-chain amino acid aminotransferase: AMD27_13030.

Histidine biosynthesis, PRPP => histidine (module M00026, complete in this genome)
1) 5-Phospho-alpha-D-ribose 1-diphosphate <=> 1-(5-Phospho-D-ribosyl)-ATP. 1-(5-Phospho-D-ribosyl)-ATP + Diphosphate <=> ATP + 5-Phospho-alpha-D-ribose 1-diphosphate (R01071, EC 2.4.2.17). Catalysed by ATP phosphoribosyltransferase: hisG (AMD27_03335); ATP phosphoribosyltransferase regulatory subunit: AMD27_10280.
2) 1-(5-Phospho-D-ribosyl)-ATP <=> Phosphoribosyl-AMP. 1-(5-Phospho-D-ribosyl)-ATP + H2O <=> Phosphoribosyl-AMP + Diphosphate (R04035, EC 3.6.1.31). Catalysed by phosphoribosyl-AMP cyclohydrolase / phosphoribosyl-ATP pyrophosphohydrolase: AMD27_14545.
3) Phosphoribosyl-AMP <=> 5-(5-Phospho-D-ribosylaminoformimino)-1-(5-phosphoribosyl)-imidazole-4-carboxamide. Phosphoribosyl-AMP + H2O <=> 5-(5-Phospho-D-ribosylaminoformimino)-1-(5-phosphoribosyl)-imidazole-4-carboxamide (R04037, EC 3.5.4.19). Catalysed by phosphoribosyl-AMP cyclohydrolase / phosphoribosyl-ATP pyrophosphohydrolase: AMD27_14545.
4) 5-(5-Phospho-D-ribosylaminoformimino)-1-(5-phosphoribosyl)-imidazole-4-carboxamide <=> N-(5'-Phospho-D-1'-ribulosylformimino)-5-amino-1-(5''-phospho-D-ribosyl)-4-imidazolecarboxamide (R04640, EC 5.3.1.16). Catalysed by phosphoribosylformimino-5-aminoimidazole carboxamide ribotide isomerase: AMD27_14815.
5) N-(5'-Phospho-D-1'-ribulosylformimino)-5-amino-1-(5''-phospho-D-ribosyl)-4-imidazolecarboxamide <=> D-erythro-1-(Imidazol-4-yl)glycerol 3-phosphate. N-(5'-Phospho-D-1'-ribulosylformimino)-5-amino-1-(5''-phospho-D-ribosyl)-4-imidazolecarboxamide + L-Glutamine <=> D-erythro-1-(Imidazol-4-yl)glycerol 3-phosphate + 1-(5'-Phosphoribosyl)-5-amino-4-imidazolecarboxamide + L-Glutamate (R04558, EC 4.3.2.10). Catalysed by imidazole glycerol-phosphate synthase subunit HisF: AMD27_14845; imidazole glycerol-phosphate synthase subunit HisH: AMD27_14795.
6) D-erythro-1-(Imidazol-4-yl)glycerol 3-phosphate <=> 3-(Imidazol-4-yl)-2-oxopropyl phosphate. D-erythro-1-(Imidazol-4-yl)glycerol 3-phosphate <=> 3-(Imidazol-4-yl)-2-oxopropyl phosphate + H2O (R03457, EC 4.2.1.19). Catalysed by imidazoleglycerol-phosphate dehydratase: AMD27_14790.
7) 3-(Imidazol-4-yl)-2-oxopropyl phosphate <=> L-Histidinol phosphate. L-Histidinol phosphate + 2-Oxoglutarate <=> 3-(Imidazol-4-yl)-2-oxopropyl phosphate + L-Glutamate (R03243, EC 2.6.1.9). Catalysed by histidinol-phosphate aminotransferase: AMD27_03345.
8) L-Histidinol phosphate <=> L-Histidinol. L-Histidinol phosphate + H2O <=> L-Histidinol + Orthophosphate (R03013, EC 3.1.3.15). Catalysed by histidinol-phosphatase: AMD27_01965.
9) L-Histidinol <=> L-Histidinal. L-Histidinol + NAD+ <=> L-Histidinal + NADH + H+ (R03012, EC 1.1.1.23). Catalysed by histidinol dehydrogenase: AMD27_03340.
10) L-Histidinal <=> L-Histidine. L-Histidinal + H2O + NAD+ <=> L-Histidine + NADH + H+ (R01163, EC 1.1.1.23). Catalysed by histidinol dehydrogenase: AMD27_03340.

Lysine biosynthesis, succinyl-DAP pathway, aspartate => lysine (module M00016, complete in this genome)
1) L-Aspartate <=> 4-Phospho-L-aspartate. ATP + L-Aspartate <=> ADP + 4-Phospho-L-aspartate (R00480, EC 2.7.2.4). Catalysed by aspartate kinase: AMD27_10305.
2) 4-Phospho-L-aspartate <=> L-Aspartate 4-semialdehyde. L-Aspartate 4-semialdehyde + Orthophosphate + NADP+ <=> 4-Phospho-L-aspartate + NADPH + H+ (R02291, EC 1.2.1.11). Catalysed by aspartate-semialdehyde dehydrogenase: AMD27_02060.
3) L-Aspartate 4-semialdehyde <=> (2S,4S)-4-Hydroxy-2,3,4,5-tetrahydrodipicolinate. L-Aspartate 4-semialdehyde + Pyruvate <=> (2S,4S)-4-Hydroxy-2,3,4,5-tetrahydrodipicolinate + H2O (R10147, EC 4.3.3.7). Catalysed by 4-hydroxy-tetrahydrodipicolinate synthase: AMD27_15745.
4) (2S,4S)-4-Hydroxy-2,3,4,5-tetrahydrodipicolinate <=> 2,3,4,5-Tetrahydrodipicolinate. 2,3,4,5-Tetrahydrodipicolinate + NAD+ + H2O <=> (2S,4S)-4-Hydroxy-2,3,4,5-tetrahydrodipicolinate + NADH + H+ (R04198, EC 1.17.1.8). Catalysed by 4-hydroxy-tetrahydrodipicolinate reductase: AMD27_15830. Alternatively: 2,3,4,5-Tetrahydrodipicolinate + NADP+ + H2O <=> (2S,4S)-4-Hydroxy-2,3,4,5-tetrahydrodipicolinate + NADPH + H+ (R04199, EC 1.17.1.8). Catalysed by 4-hydroxy-tetrahydrodipicolinate reductase: AMD27_15830.
5) 2,3,4,5-Tetrahydrodipicolinate <=> N-Succinyl-2-L-amino-6-oxoheptanedioate. Succinyl-CoA + 2,3,4,5-Tetrahydrodipicolinate + H2O <=> CoA + N-Succinyl-2-L-amino-6-oxoheptanedioate (R04365, EC 2.3.1.117). Catalysed by 2,3,4,5-tetrahydropyridine-2,6-dicarboxylate N-succinyltransferase: dapD (AMD27_05785).
6) N-Succinyl-2-L-amino-6-oxoheptanedioate <=> N-Succinyl-LL-2,6-diaminoheptanedioate. N-Succinyl-LL-2,6-diaminoheptanedioate + 2-Oxoglutarate <=> N-Succinyl-2-L-amino-6-oxoheptanedioate + L-Glutamate (R04475, EC 2.6.1.17). Catalysed by acetylornithine/N-succinyldiaminopimelate aminotransferase: AMD27_10475; N-succinyldiaminopimelate aminotransferase: AMD27_09555.
7) N-Succinyl-LL-2,6-diaminoheptanedioate <=> LL-2,6-Diaminoheptanedioate. N-Succinyl-LL-2,6-diaminoheptanedioate + H2O <=> Succinate + LL-2,6-Diaminoheptanedioate (R02734, EC 3.5.1.18). Catalysed by succinyl-diaminopimelate desuccinylase: AMD27_12105.
8) LL-2,6-Diaminoheptanedioate <=> meso-2,6-Diaminoheptanedioate (R02735, EC 5.1.1.7). Catalysed by diaminopimelate epimerase: dapF (AMD27_11140).
9) meso-2,6-Diaminoheptanedioate <=> L-Lysine. meso-2,6-Diaminoheptanedioate <=> L-Lysine + CO2 (R00451, EC 4.1.1.20). Catalysed by diaminopimelate decarboxylase: AMD27_11145.

Heme biosynthesis, plants and bacteria, glutamate => heme (module M00121, complete in this genome)
1) L-Glutamate <=> L-Glutamyl-tRNA(Glu). tRNA(Glu) + L-Glutamate + ATP <=> L-Glutamyl-tRNA(Glu) + Diphosphate + AMP (R05578, EC 6.1.1.17). Catalysed by glutamyl-tRNA synthetase: AMD27_14700.
2) L-Glutamyl-tRNA(Glu) <=> (S)-4-Amino-5-oxopentanoate. L-Glutamyl-tRNA(Glu) + NADPH + H+ <=> (S)-4-Amino-5-oxopentanoate + tRNA(Glu) + NADP+ (R04109, EC 1.2.1.70). Catalysed by glutamyl-tRNA reductase: AMD27_04515.
3) (S)-4-Amino-5-oxopentanoate <=> 5-Aminolevulinate. 5-Aminolevulinate <=> (S)-4-Amino-5-oxopentanoate (R02272, EC 5.4.3.8). Catalysed by glutamate-1-semialdehyde 2,1-aminomutase: AMD27_05500.
4) 5-Aminolevulinate <=> Porphobilinogen. 2 5-Aminolevulinate <=> Porphobilinogen + 2 H2O (R00036, EC 4.2.1.24). Catalysed by porphobilinogen synthase: AMD27_03735.
5) Porphobilinogen <=> Hydroxymethylbilane. 4 Porphobilinogen + H2O <=> Hydroxymethylbilane + 4 Ammonia (R00084, EC 2.5.1.61). Catalysed by hydroxymethylbilane synthase: AMD27_01120.
6) Hydroxymethylbilane <=> Uroporphyrinogen III. Hydroxymethylbilane <=> Uroporphyrinogen III + H2O (R03165, EC 4.2.1.75). Catalysed by uroporphyrinogen-III synthase: AMD27_01125.
7) Uroporphyrinogen III <=> Coproporphyrinogen III. Uroporphyrinogen III <=> Coproporphyrinogen III + 4 CO2 (R03197, EC 4.1.1.37). Catalysed by uroporphyrinogen decarboxylase: AMD27_11330.
8) Coproporphyrinogen III <=> Protoporphyrinogen IX. Coproporphyrinogen III + Oxygen <=> Protoporphyrinogen IX + 2 CO2 + 2 H2O (R03220, EC 1.3.3.3). Catalysed by coproporphyrinogen III oxidase: AMD27_14220.
9) Protoporphyrinogen IX <=> Protoporphyrin. Protoporphyrinogen IX + 3 Acceptor <=> Protoporphyrin + 3 Reduced acceptor (R12605, EC 1.3.99.-). Catalysed by protoporphyrinogen IX oxidase: AMD27_03505.
10) Protoporphyrin <=> Heme. Protoporphyrin + Fe2+ <=> Heme + 2 H+ (R00310, EC 4.98.1.1). Catalysed by protoporphyrin/coproporphyrin ferrochelatase: AMD27_14370.

Pimeloyl-ACP biosynthesis, BioC-BioH pathway, malonyl-ACP => pimeloyl-ACP (module M00572, complete in this genome)
1) Malonyl-[acyl-carrier protein] <=> Malonyl-[acp] methyl ester. S-Adenosyl-L-methionine + Malonyl-[acyl-carrier protein] <=> S-Adenosyl-L-homocysteine + Malonyl-[acp] methyl ester (R09543, EC 2.1.1.197). Catalysed by malonyl-CoA O-methyltransferase: AMD27_12535.
2) Malonyl-[acp] methyl ester <=> 3-Ketoglutaryl-[acp] methyl ester. Malonyl-[acp] methyl ester + Malonyl-[acyl-carrier protein] <=> 3-Ketoglutaryl-[acp] methyl ester + CO2 + Acyl-carrier protein (R10115, EC 2.3.1.179, 2.3.1.41). Catalysed by 3-oxoacyl-[acyl-carrier-protein] synthase I: AMD27_03510, AMD27_13360; 3-oxoacyl-[acyl-carrier-protein] synthase II: AMD27_13345.
3) 3-Ketoglutaryl-[acp] methyl ester <=> 3-Hydroxyglutaryl-[acp] methyl ester. 3-Ketoglutaryl-[acp] methyl ester + NADPH + H+ <=> 3-Hydroxyglutaryl-[acp] methyl ester + NADP+ (R10116, EC 1.1.1.100). Catalysed by 3-oxoacyl-[acyl-carrier protein] reductase: fabG, AMD27_12475.
4) 3-Hydroxyglutaryl-[acp] methyl ester <=> Enoylglutaryl-[acp] methyl ester. 3-Hydroxyglutaryl-[acp] methyl ester <=> Enoylglutaryl-[acp] methyl ester + H2O (R10117, EC 4.2.1.59). Catalysed by 3-hydroxyacyl-[acyl-carrier-protein] dehydratase: AMD27_08860.
5) Enoylglutaryl-[acp] methyl ester <=> Glutaryl-[acp] methyl ester. Enoylglutaryl-[acp] methyl ester + NADPH + H+ <=> Glutaryl-[acp] methyl ester + NADP+ (R10118, EC 1.3.1.10). Catalysed by enoyl-[acyl-carrier protein] reductase I: AMD27_13580.
6) Glutaryl-[acp] methyl ester <=> 3-Ketopimeloyl-[acp] methyl ester. Glutaryl-[acp] methyl ester + Malonyl-[acyl-carrier protein] <=> 3-Ketopimeloyl-[acp] methyl ester + CO2 + Acyl-carrier protein (R10119, EC 2.3.1.179, 2.3.1.41). Catalysed by 3-oxoacyl-[acyl-carrier-protein] synthase I: AMD27_03510, AMD27_13360; 3-oxoacyl-[acyl-carrier-protein] synthase II: AMD27_13345.
7) 3-Ketopimeloyl-[acp] methyl ester <=> 3-Hydroxypimeloyl-[acp] methyl ester. 3-Ketopimeloyl-[acp] methyl ester + NADPH + H+ <=> 3-Hydroxypimeloyl-[acp] methyl ester + NADP+ (R10120, EC 1.1.1.100). Catalysed by 3-oxoacyl-[acyl-carrier protein] reductase: fabG, AMD27_12475.
8) 3-Hydroxypimeloyl-[acp] methyl ester <=> Enoylpimeloyl-[acp] methyl ester. 3-Hydroxypimeloyl-[acp] methyl ester <=> Enoylpimeloyl-[acp] methyl ester + H2O (R10121, EC 4.2.1.59). Catalysed by 3-hydroxyacyl-[acyl-carrier-protein] dehydratase: AMD27_08860.
9) Enoylpimeloyl-[acp] methyl ester <=> Pimeloyl-[acyl-carrier protein] methyl ester. Enoylpimeloyl-[acp] methyl ester + NADPH + H+ <=> Pimeloyl-[acyl-carrier protein] methyl ester + NADP+ (R10122, EC 1.3.1.10). Catalysed by enoyl-[acyl-carrier protein] reductase I: AMD27_13580.
10) Pimeloyl-[acyl-carrier protein] methyl ester <=> Pimeloyl-[acyl-carrier protein]. Pimeloyl-[acyl-carrier protein] methyl ester + H2O <=> Pimeloyl-[acyl-carrier protein] + Methanol (R09725, EC 3.1.1.85). Catalysed by pimeloyl-[acyl-carrier protein] methyl ester esterase: AMD27_12550.

Gluconeogenesis, oxaloacetate => fructose-6P (module M00003, complete in this genome)
1) Oxaloacetate <=> Phosphoenolpyruvate. GTP + Oxaloacetate <=> GDP + Phosphoenolpyruvate + CO2 (R00431, EC 4.1.1.32). Catalysed by phosphoenolpyruvate carboxykinase (GTP): AMD27_11515. Alternatively: ITP + Oxaloacetate <=> IDP + Phosphoenolpyruvate + CO2 (R00726, EC 4.1.1.32). Catalysed by phosphoenolpyruvate carboxykinase (GTP): AMD27_11515.
2) Phosphoenolpyruvate <=> 2-Phospho-D-glycerate. 2-Phospho-D-glycerate <=> Phosphoenolpyruvate + H2O (R00658, EC 4.2.1.11). Catalysed by enolase 1/2/3: eno (AMD27_09140).
3) 2-Phospho-D-glycerate <=> 3-Phospho-D-glycerate (R01518, EC 5.4.2.12). Catalysed by 2,3-bisphosphoglycerate-independent phosphoglycerate mutase: AMD27_00975.
4) 3-Phospho-D-glycerate <=> 3-Phospho-D-glyceroyl phosphate. ATP + 3-Phospho-D-glycerate <=> ADP + 3-Phospho-D-glyceroyl phosphate (R01512, EC 2.7.2.3). Catalysed by phosphoglycerate kinase: AMD27_07235.
5) 3-Phospho-D-glyceroyl phosphate <=> D-Glyceraldehyde 3-phosphate. D-Glyceraldehyde 3-phosphate + Orthophosphate + NAD+ <=> 3-Phospho-D-glyceroyl phosphate + NADH + H+ (R01061, EC 1.2.1.12). Catalysed by glyceraldehyde 3-phosphate dehydrogenase (phosphorylating): AMD27_06535, AMD27_10290.
6) D-Glyceraldehyde 3-phosphate <=> Glycerone phosphate (R01015, EC 5.3.1.1). Catalysed by triosephosphate isomerase (TIM): AMD27_01465.
7) Glycerone phosphate + D-Glyceraldehyde 3-phosphate <=> D-Fructose 1,6-bisphosphate. D-Fructose 1,6-bisphosphate <=> Glycerone phosphate + D-Glyceraldehyde 3-phosphate (R01068, EC 4.1.2.13). Catalysed by fructose-bisphosphate aldolase, class II: AMD27_07245.
8) D-Fructose 1,6-bisphosphate <=> D-Fructose 6-phosphate. D-Fructose 1,6-bisphosphate + H2O <=> D-Fructose 6-phosphate + Orthophosphate (R00762, EC 3.1.3.11). Catalysed by fructose-1,6-bisphosphatase I: AMD27_10635.

Deoxyribonucleotide biosynthesis, ADP/GDP/CDP/UDP => dATP/dGTP/dCTP/dUTP (module M00053, complete in this genome)
1) ADP <=> dADP. dADP + Thioredoxin disulfide + H2O <=> Thioredoxin + ADP (R02017, EC 1.17.4.1). Catalysed by ribonucleoside-diphosphate reductase alpha chain: AMD27_12395; ribonucleoside-diphosphate reductase beta chain: AMD27_12400.
2) dADP <=> dATP. ATP + dADP <=> ADP + dATP (R01137, EC 2.7.4.6). Catalysed by nucleoside-diphosphate kinase: AMD27_13475.
3) New starting compound: GDP <=> dGDP. dGDP + Thioredoxin disulfide + H2O <=> GDP + Thioredoxin (R02019, EC 1.17.4.1). Catalysed by ribonucleoside-diphosphate reductase alpha chain: AMD27_12395; ribonucleoside-diphosphate reductase beta chain: AMD27_12400.
4) dGDP <=> dGTP. ATP + dGDP <=> ADP + dGTP (R01857, EC 2.7.4.6). Catalysed by nucleoside-diphosphate kinase: AMD27_13475.
5) New starting compound: CDP <=> dCDP. dCDP + Thioredoxin disulfide + H2O <=> Thioredoxin + CDP (R02024, EC 1.17.4.1). Catalysed by ribonucleoside-diphosphate reductase alpha chain: AMD27_12395; ribonucleoside-diphosphate reductase beta chain: AMD27_12400.
6) dCDP <=> dCTP. ATP + dCDP <=> ADP + dCTP (R02326, EC 2.7.4.6). Catalysed by nucleoside-diphosphate kinase: AMD27_13475.
7) New starting compound: UDP <=> dUDP. dUDP + Thioredoxin disulfide + H2O <=> Thioredoxin + UDP (R02018, EC 1.17.4.1). Catalysed by ribonucleoside-diphosphate reductase alpha chain: AMD27_12395; ribonucleoside-diphosphate reductase beta chain: AMD27_12400.
8) dUDP <=> dUTP. ATP + dUDP <=> ADP + dUTP (R02331, EC 2.7.4.6). Catalysed by nucleoside-diphosphate kinase: AMD27_13475.

Benzoate degradation, benzoate => catechol / methylbenzoate => methylcatechol (module M00551, complete in this genome)
1) Benzoate <=> (1R,6S)-1,6-Dihydroxycyclohexa-2,4-diene-1-carboxylate. Benzoate + NADH + H+ + Oxygen <=> (1R,6S)-1,6-Dihydroxycyclohexa-2,4-diene-1-carboxylate + NAD+ (R05621, EC 1.14.12.10). Catalysed by benzoate/toluate 1,2-dioxygenase subunit alpha: AMD27_07860; benzoate/toluate 1,2-dioxygenase subunit beta: AMD27_07855; benzoate/toluate 1,2-dioxygenase reductase component: AMD27_07850.
2) (1R,6S)-1,6-Dihydroxycyclohexa-2,4-diene-1-carboxylate <=> Catechol. (1R,6S)-1,6-Dihydroxycyclohexa-2,4-diene-1-carboxylate + NAD+ <=> Catechol + NADH + CO2 + H+ (R00813, EC 1.3.1.25). Catalysed by dihydroxycyclohexadiene carboxylate dehydrogenase: AMD27_07845.
3) New starting compound: Toluate <=> cis-1,2-Dihydroxy-4-methylcyclohexa-3,5-diene-1-carboxylate. Toluate + Oxygen + NADH + H+ <=> cis-1,2-Dihydroxy-4-methylcyclohexa-3,5-diene-1-carboxylate + NAD+ (R05290, EC 1.14.12.-). Catalysed by benzoate/toluate 1,2-dioxygenase subunit alpha: AMD27_07860; benzoate/toluate 1,2-dioxygenase subunit beta: AMD27_07855; benzoate/toluate 1,2-dioxygenase reductase component: AMD27_07850.
4) cis-1,2-Dihydroxy-4-methylcyclohexa-3,5-diene-1-carboxylate <=> 4-Methylcatechol. cis-1,2-Dihydroxy-4-methylcyclohexa-3,5-diene-1-carboxylate + NAD+ <=> 4-Methylcatechol + CO2 + NADH + H+ (R05292, EC 1.3.1.67). Catalysed by dihydroxycyclohexadiene carboxylate dehydrogenase: AMD27_07845.
5) New starting compound: o-Toluate <=> 1,2-Dihydroxy-6-methylcyclohexa-3,5-dienecarboxylate. o-Toluate + Oxygen + NADH + H+ <=> 1,2-Dihydroxy-6-methylcyclohexa-3,5-dienecarboxylate + NAD+ (R05428, EC 1.14.12.-). Catalysed by benzoate/toluate 1,2-dioxygenase subunit alpha: AMD27_07860; benzoate/toluate 1,2-dioxygenase subunit beta: AMD27_07855; benzoate/toluate 1,2-dioxygenase reductase component: AMD27_07850.
6) 1,2-Dihydroxy-6-methylcyclohexa-3,5-dienecarboxylate <=> 2,3-Dihydroxytoluene. 1,2-Dihydroxy-6-methylcyclohexa-3,5-dienecarboxylate + NAD+ <=> 2,3-Dihydroxytoluene + NADH + CO2 + H+ (R05314, EC 1.3.1.68). Catalysed by dihydroxycyclohexadiene carboxylate dehydrogenase: AMD27_07845.
7) New starting compound: m-Methylbenzoate <=> 1,6-Dihydroxy-5-methylcyclohexa-2,4-dienecarboxylate. m-Methylbenzoate + NADH + Oxygen + H+ <=> 1,6-Dihydroxy-5-methylcyclohexa-2,4-dienecarboxylate + NAD+ (R05665, EC 1.14.12.-). Catalysed by benzoate/toluate 1,2-dioxygenase subunit alpha: AMD27_07860; benzoate/toluate 1,2-dioxygenase subunit beta: AMD27_07855; benzoate/toluate 1,2-dioxygenase reductase component: AMD27_07850.
8) 1,6-Dihydroxy-5-methylcyclohexa-2,4-dienecarboxylate <=> 2,3-Dihydroxytoluene. 1,6-Dihydroxy-5-methylcyclohexa-2,4-dienecarboxylate + NAD+ <=> 2,3-Dihydroxytoluene + CO2 + NADH + H+ (R05309, EC 1.3.1.-). Catalysed by dihydroxycyclohexadiene carboxylate dehydrogenase: AMD27_07845.

Siroheme biosynthesis, glutamyl-tRNA => siroheme (module M00846, complete in this genome)
1) L-Glutamyl-tRNA(Glu) <=> (S)-4-Amino-5-oxopentanoate. Reaction R04109 (AMD27_04515), as in step 2 of module M00121.
2) (S)-4-Amino-5-oxopentanoate <=> 5-Aminolevulinate. Reaction R02272 (AMD27_05500), as in step 3 of module M00121.
3) 5-Aminolevulinate <=> Porphobilinogen. Reaction R00036 (AMD27_03735), as in step 4 of module M00121.
4) Porphobilinogen <=> Hydroxymethylbilane. Reaction R00084 (AMD27_01120), as in step 5 of module M00121.
5) Hydroxymethylbilane <=> Uroporphyrinogen III. Reaction R03165 (AMD27_01125), as in step 6 of module M00121.
6) Uroporphyrinogen III <=> Precorrin 2. 2 S-Adenosyl-L-methionine + Uroporphyrinogen III <=> 2 S-Adenosyl-L-homocysteine + Precorrin 2 (R03194, EC 2.1.1.107). Catalysed by uroporphyrin-III C-methyltransferase / precorrin-2 dehydrogenase / sirohydrochlorin ferrochelatase: AMD27_04335.
7) Precorrin 2 <=> Sirohydrochlorin. Precorrin 2 + NAD+ <=> Sirohydrochlorin + NADH + H+ (R03947, EC 1.3.1.76). Catalysed by uroporphyrin-III C-methyltransferase / precorrin-2 dehydrogenase / sirohydrochlorin ferrochelatase: AMD27_04335.
8) Sirohydrochlorin <=> Siroheme. Siroheme + 2 H+ <=> Fe2+ + Sirohydrochlorin (R02864, EC 4.99.1.4). Catalysed by uroporphyrin-III C-methyltransferase / precorrin-2 dehydrogenase / sirohydrochlorin ferrochelatase: AMD27_04335.

PreQ1 biosynthesis, GTP => 7-Aminomethyl-7-deazaguanine (module M00988, complete in this genome)
1) GTP <=> Formamidopyrimidine nucleoside triphosphate. Reaction R00428 (AMD27_11290), as in step 1 of module M00126.
2) Formamidopyrimidine nucleoside triphosphate <=> 2,5-Diaminopyrimidine nucleoside triphosphate. Reaction R05046 (AMD27_11290), as in step 2 of module M00126.
3) 2,5-Diaminopyrimidine nucleoside triphosphate <=> 2,5-Diamino-6-(5'-triphosphoryl-3',4'-trihydroxy-2'-oxopentyl)-amino-4-oxopyrimidine. Reaction R05048 (AMD27_11290), as in step 3 of module M00126.
4) 2,5-Diamino-6-(5'-triphosphoryl-3',4'-trihydroxy-2'-oxopentyl)-amino-4-oxopyrimidine <=> 7,8-Dihydroneopterin 3'-triphosphate. Reaction R04639 (AMD27_11290), as in step 4 of module M00126.
5) 7,8-Dihydroneopterin 3'-triphosphate <=> 6-Carboxy-5,6,7,8-tetrahydropterin. 7,8-Dihydroneopterin 3'-triphosphate + H2O <=> 6-Carboxy-5,6,7,8-tetrahydropterin + Acetaldehyde + Triphosphate (R09959, EC 4.1.2.50). Catalysed by 6-pyruvoyltetrahydropterin/6-carboxytetrahydropterin synthase: AMD27_09605.
6) 6-Carboxy-5,6,7,8-tetrahydropterin <=> 7-Carboxy-7-carbaguanine. 6-Carboxy-5,6,7,8-tetrahydropterin <=> 7-Carboxy-7-carbaguanine + Ammonia (R10002, EC 4.3.99.3). Catalysed by 7-carboxy-7-deazaguanine synthase: AMD27_05780.
7) 7-Carboxy-7-carbaguanine <=> 7-Cyano-7-carbaguanine. 2 ATP + Ammonia + 7-Carboxy-7-carbaguanine <=> 2 AMP + 2 Diphosphate + 7-Cyano-7-carbaguanine (R09978, EC 6.3.4.20). Catalysed by 7-cyano-7-deazaguanine synthase: AMD27_05775.
8) 7-Cyano-7-carbaguanine <=> 7-Aminomethyl-7-carbaguanine. 7-Aminomethyl-7-carbaguanine + 2 NADP+ <=> 7-Cyano-7-carbaguanine + 2 NADPH + 2 H+ (R07605, EC 1.7.1.13). Catalysed by 7-cyano-7-deazaguanine reductase: AMD27_10705.

Methylcitrate cycle (module M00982, complete in this genome)
1) Oxaloacetate + Propanoyl-CoA <=> 2-Methylcitrate. 2-Methylcitrate + CoA <=> Propanoyl-CoA + Oxaloacetate + H2O (R00931, EC 2.3.3.5). Catalysed by 2-methylcitrate synthase: AMD27_05655, AMD27_08930.
2) 2-Methylcitrate <=> 2-Methyl-trans-aconitate. 2-Methylcitrate <=> 2-Methyl-trans-aconitate + H2O (R11263, EC 4.2.1.117). Catalysed by 2-methylcitrate dehydratase (2-methyl-trans-aconitate forming): AMD27_12715.
3) 2-Methyl-trans-aconitate <=> (Z)-But-2-ene-1,2,3-tricarboxylate (R11264, EC 5.3.3.-). Catalysed by 2-methylaconitate isomerase: AMD27_11815.
4) (Z)-But-2-ene-1,2,3-tricarboxylate <=> (2S,3R)-3-Hydroxybutane-1,2,3-tricarboxylate. (2S,3R)-3-Hydroxybutane-1,2,3-tricarboxylate <=> (Z)-But-2-ene-1,2,3-tricarboxylate + H2O (R04425, EC 4.2.1.99). Catalysed by aconitate hydratase 2 / 2-methylisocitrate dehydratase: AMD27_09780; aconitate hydratase A / 2-methylisocitrate dehydratase: AMD27_02480.
5) (2S,3R)-3-Hydroxybutane-1,2,3-tricarboxylate <=> Succinate. (2S,3R)-3-Hydroxybutane-1,2,3-tricarboxylate <=> Pyruvate + Succinate (R00409, EC 4.1.3.30). Catalysed by isocitrate/methylisocitrate lyase: AMD27_11710; methylisocitrate lyase: prpB (AMD27_08935).
6) Succinate <=> Fumarate. Reaction R02164 (AMD27_04650, sdhB, AMD27_04640, AMD27_04645), as in step 8 of module M00009.
7) Fumarate <=> (S)-Malate. Reaction R01082 (AMD27_02390, AMD27_08195), as in step 9 of module M00009.
8) (S)-Malate <=> Oxaloacetate. Reaction R00342 (AMD27_13775), as in step 10 of module M00009.

Shikimate pathway, phosphoenolpyruvate + erythrose-4P => chorismate (module M00022, complete in this genome)
1) Phosphoenolpyruvate + D-Erythrose 4-phosphate <=> 2-Dehydro-3-deoxy-D-arabino-heptonate 7-phosphate. Phosphoenolpyruvate + D-Erythrose 4-phosphate + H2O <=> 2-Dehydro-3-deoxy-D-arabino-heptonate 7-phosphate + Orthophosphate (R01826, EC 2.5.1.54). Catalysed by 3-deoxy-7-phosphoheptulonate synthase: AMD27_07275, AMD27_08090.
2) 2-Dehydro-3-deoxy-D-arabino-heptonate 7-phosphate <=> 3-Dehydroquinate. 2-Dehydro-3-deoxy-D-arabino-heptonate 7-phosphate <=> 3-Dehydroquinate + Orthophosphate (R03083, EC 4.2.3.4). Catalysed by 3-dehydroquinate synthase: AMD27_14610.
3) 3-Dehydroquinate <=> 3-Dehydroshikimate. 3-Dehydroquinate <=> 3-Dehydroshikimate + H2O (R03084, EC 4.2.1.10). Catalysed by 3-dehydroquinate dehydratase II: AMD27_08590.
4) 3-Dehydroshikimate <=> Shikimate. Shikimate + NADP+ <=> 3-Dehydroshikimate + NADPH + H+ (R02413, EC 1.1.1.25). Catalysed by shikimate dehydrogenase: AMD27_14230.
5) Shikimate <=> Shikimate 3-phosphate. ATP + Shikimate <=> ADP + Shikimate 3-phosphate (R02412, EC 2.7.1.71). Catalysed by shikimate kinase: aroK (AMD27_14615).
6) Shikimate 3-phosphate <=> 5-O-(1-Carboxyvinyl)-3-phosphoshikimate. Phosphoenolpyruvate + Shikimate 3-phosphate <=> Orthophosphate + 5-O-(1-Carboxyvinyl)-3-phosphoshikimate (R03460, EC 2.5.1.19). Catalysed by cyclohexadieny/prephenate dehydrogenase / 3-phosphoshikimate 1-carboxyvinyltransferase: AMD27_05280.
7) 5-O-(1-Carboxyvinyl)-3-phosphoshikimate <=> Chorismate. 5-O-(1-Carboxyvinyl)-3-phosphoshikimate <=> Chorismate + Orthophosphate (R01714, EC 4.2.3.5). Catalysed by chorismate synthase: AMD27_08670.

UDP-MurNAc biosynthesis, Fru-6P => UDP-MurNAc (module M00995, complete in this genome)
1) D-Fructose 6-phosphate <=> D-Glucosamine 6-phosphate. L-Glutamine + D-Fructose 6-phosphate <=> L-Glutamate + D-Glucosamine 6-phosphate (R00768, EC 2.6.1.16). Catalysed by glutamine---fructose-6-phosphate transaminase (isomerizing): AMD27_15640.
2) D-Glucosamine 6-phosphate <=> alpha-D-Glucosamine 1-phosphate. alpha-D-Glucosamine 1-phosphate <=> D-Glucosamine 6-phosphate (R02060, EC 5.4.2.10). Catalysed by phosphoglucosamine mutase: glmM (AMD27_15260).
3) alpha-D-Glucosamine 1-phosphate <=> N-Acetyl-alpha-D-glucosamine 1-phosphate. Acetyl-CoA + alpha-D-Glucosamine 1-phosphate <=> CoA + N-Acetyl-alpha-D-glucosamine 1-phosphate (R05332, EC 2.3.1.157). Catalysed by bifunctional UDP-N-acetylglucosamine pyrophosphorylase / glucosamine-1-phosphate N-acetyltransferase: glmU (AMD27_15635).
4) N-Acetyl-alpha-D-glucosamine 1-phosphate <=> UDP-N-acetyl-alpha-D-glucosamine. UTP + N-Acetyl-alpha-D-glucosamine 1-phosphate <=> Diphosphate + UDP-N-acetyl-alpha-D-glucosamine (R00416, EC 2.7.7.23). Catalysed by bifunctional UDP-N-acetylglucosamine pyrophosphorylase / glucosamine-1-phosphate N-acetyltransferase: glmU.
5) UDP-N-acetyl-alpha-D-glucosamine <=> UDP-N-acetyl-3-(1-carboxyvinyl)-D-glucosamine. Phosphoenolpyruvate + UDP-N-acetyl-alpha-D-glucosamine <=> UDP-N-acetyl-3-(1-carboxyvinyl)-D-glucosamine + Orthophosphate (R00660, EC 2.5.1.7). Catalysed by UDP-N-acetylglucosamine 1-carboxyvinyltransferase: AMD27_03330.
6) UDP-N-acetyl-3-(1-carboxyvinyl)-D-glucosamine <=> UDP-N-acetylmuramate. UDP-N-acetylmuramate + NAD+ <=> UDP-N-acetyl-3-(1-carboxyvinyl)-D-glucosamine + NADH + H+ (R03191, EC 1.3.1.98). Catalysed by UDP-N-acetylmuramate dehydrogenase: AMD27_07195. Alternatively: UDP-N-acetylmuramate + NADP+ <=> UDP-N-acetyl-3-(1-carboxyvinyl)-D-glucosamine + NADPH + H+ (R03192, EC 1.3.1.98). Catalysed by UDP-N-acetylmuramate dehydrogenase: AMD27_07195.

Tryptophan biosynthesis, chorismate => tryptophan (module M00023, complete in this genome)
1) Chorismate <=> Anthranilate. Chorismate + Ammonia <=> Anthranilate + Pyruvate + H2O (R00985, EC 4.1.3.27). Catalysed by anthranilate synthase component I: AMD27_01175; anthranilate synthase component II: AMD27_11270. Alternatively: Chorismate + L-Glutamine <=> Anthranilate + Pyruvate + L-Glutamate (R00986, EC 4.1.3.27). Catalysed by anthranilate synthase component I: AMD27_01175; anthranilate synthase component II: AMD27_11270.
2) Anthranilate <=> N-(5-Phospho-D-ribosyl)anthranilate. N-(5-Phospho-D-ribosyl)anthranilate + Diphosphate <=> Anthranilate + 5-Phospho-alpha-D-ribose 1-diphosphate (R01073, EC 2.4.2.18). Catalysed by anthranilate phosphoribosyltransferase: trpD (AMD27_11275).
3) N-(5-Phospho-D-ribosyl)anthranilate <=> 1-(2-Carboxyphenylamino)-1-deoxy-D-ribulose 5-phosphate (R03509, EC 5.3.1.24). Catalysed by phosphoribosylanthranilate isomerase: AMD27_12845.
4) 1-(2-Carboxyphenylamino)-1-deoxy-D-ribulose 5-phosphate <=> Indoleglycerol phosphate. 1-(2-Carboxyphenylamino)-1-deoxy-D-ribulose 5-phosphate <=> Indoleglycerol phosphate + CO2 + H2O (R03508, EC 4.1.1.48). Catalysed by indole-3-glycerol phosphate synthase: AMD27_11280.
